Reactions with no subsystem in an organism or community that the file does not name
Subsystem of EcuniculiEC2 (maureencarey/paradigm), a genome-scale metabolic model of an organism or community that the file does not name. It holds 74 reactions and 23 genes.

1. Glutaredoxin reductase, EC 1.8.4.2
   Glutaredoxin (oxidized) + 2 Reduced glutathione → Glutaredoxin (reduced) + Oxidized glutathione  (cytosol)
   Genes: AEWQ_051390-t26_1-p1
   MetaNetX MNXR100431

2. Cardiolipin Synthase (Saureus)
   0.04 Phosphatidylglycerol (Saureus) → 0.02 Cardiolipin (Saureus) + Glycerol  (cytosol)
   Genes: AEWQ_111170-t26_1-p1
   MetaNetX MNXR96792

3. Inorganic pyrophosphatase
   H2O + Diphosphate → 2 Phosphate  (cytosol)
   Genes: AEWQ_100240-t26_1-p1

4. Palmitoyl-CoA:retinol O-acyltransferase (cis-retinol)
   Palmitoyl-CoA (n-C16:0CoA) + 11-cis-Retinol → CoA + 11-cis-Retinyl palmitate  (cytosol)
   Genes: AEWQ_100200-t26_1-p1

5. Palmitoyl-CoA:retinol O-acyltransferase (trans-retinol)
   Palmitoyl-CoA (n-C16:0CoA) + All-trans-Retinol → CoA + All-trans-Retinyl palmitate  (cytosol)
   Genes: AEWQ_100200-t26_1-p1

6. Fatty acid oxidation
   6 CoA + 6 H2O + 6 NAD+ + 5 O2 + Tetradecenoyl-CoA (n-C14:1CoA) → 7 Acetyl-CoA + 5 Hydrogen peroxide + 6 H+ + 6 NADH  (cytosol)
   Genes: AEWQ_060870-t26_1-p1

7. Acetyl-CoA:retinol O-acyltransferase
   Acetyl-CoA + All-trans-Retinol → CoA + All-trans-Retinyl acetate  (cytosol)
   Genes: AEWQ_100200-t26_1-p1

8. Acetyl-CoA:glycine C-acetyltransferase
   Acetyl-CoA + Glycine → L-2-Amino-3-oxobutanoate + CoA + H+  (cytosol)
   Genes: AEWQ_020790-t26_1-p1

9. Fatty acid oxidation
   8 CoA + 8 H2O + 8 NAD+ + 6 O2 + Octadecynoyl CoA n C182CoA → 9 Acetyl-CoA + 6 Hydrogen peroxide + 8 H+ + 8 NADH  (cytosol)
   Genes: AEWQ_060870-t26_1-p1

10. CDP diacylglycerol  serine O phosphatidyltransferae  yeast specific  mitochondrial
   0.01 CDPdiacylglycerol yeast specific + Glycerol 3-phosphate → CMP + H+ + 0.01 Phosphatidylglycerophosphate yeast specific  (cytosol)
   Genes: AEWQ_110840-t26_1-p1

11. Glycolate dehydrogenase
   Oxidized ferredoxin + Glycolate → Reduced ferredoxin + Glyoxylate  (cytosol)
   Genes: AEWQ_070560-t26_1-p1

12. Phosphoethanolamine lipid IVa transport via vector periplasm to extracellular
   Periplasmic lipid A binding protein + 1' Phosphoethanolamin lipidIVa → 1' Phosphoethanolamin lipidIVa  (extracellular space)
   Genes: AEWQ_080060-t26_1-p1 or AEWQ_101460-t26_1-p1

13. Dolichyl phosphate mannose  protein mannosyltransferase  endoplasmic reticular
   Dolichyl phosphate D mannose → Dolichol phosphate C15H27O4P + H+ + Mannan  (cytosol)
   Genes: (AEWQ_021250-t26_1-p1 and AEWQ_021250-t26_1-p1) or AEWQ_021250-t26_1-p1

14. Phosphoglycerate kinase, chloroplast
   3-Phospho-D-glyceroyl phosphate + ADP → 3-Phospho-D-glycerate + ATP  (cytosol)
   Genes: AEWQ_050260-t26_1-p1

15. Hexanoyl-CoA:acetyl-CoA C-acyltransferase
   3-Oxooctanoyl-CoA + CoA → Acetyl-CoA + Hexanoyl-CoA (n-C6:0CoA)  (cytosol)
   Genes: AEWQ_060870-t26_1-p1

16. Long-chain-fatty-acid-[acyl-carrier-protein] ligase (18:1(11Z))
   Acyl carrier protein + ATP + Octadecenoate (n-C18:1) → AMP + H+ + Cis-octadec-11-enoyl-[acyl-carrier protein] (n-C18:1) + Diphosphate  (cytosol)
   Genes: AEWQ_100810-t26_1-p1

17. Long-chain-fatty-acid-[acyl-carrier-protein] ligase (18:1(9Z))
   Acyl carrier protein + ATP + Octadecenoate (18:1(9Z)) → AMP + H+ + Cis-octadec-9-enoyl-[acyl-carrier protein] ((9Z)-n-C18:1) + Diphosphate  (cytosol)
   Genes: AEWQ_100810-t26_1-p1

18. Long-chain-fatty-acid-[acyl-carrier-protein] ligase (18:0)
   Acyl carrier protein + ATP + Octadecanoate (n-C18:0) → AMP + H+ + Octadecanoyl-ACP (n-C18:0ACP) + Diphosphate  (cytosol)
   Genes: AEWQ_100810-t26_1-p1

19. Long-chain-fatty-acid-[acyl-carrier-protein] ligase (14:0)
   Acyl carrier protein + ATP + Tetradecanoate (n-C14:0) → AMP + H+ + Myristoyl-ACP (n-C14:0ACP) + Diphosphate  (cytosol)
   Genes: AEWQ_100810-t26_1-p1

20. Butanoyl-CoA:acetyl-CoA C-butanoyltransferase
   3-Oxohexanoyl-CoA + CoA → Acetyl-CoA + Butanoyl-CoA  (cytosol)
   Genes: AEWQ_060870-t26_1-p1

21. Long-chain-fatty-acid-[acyl-carrier-protein] ligase (16:0)
   Acyl carrier protein + ATP + Hexadecanoate (n-C16:0) → AMP + H+ + Palmitoyl-ACP (n-C16:0ACP) + Diphosphate  (cytosol)
   Genes: AEWQ_100810-t26_1-p1

22. Long-chain-fatty-acid-[acyl-carrier-protein] ligase (16:1(9Z))
   Acyl carrier protein + ATP + Hexadecenoate (n-C16:1) → AMP + H+ + Cis-hexadec-9-enoyl-[acyl-carrier protein] (n-C16:1) + Diphosphate  (cytosol)
   Genes: AEWQ_100810-t26_1-p1

23. Fatty acid oxidation
   7 CoA + 7 H2O + Hexadecenoyl-CoA (n-C16:1CoA) + 7 NAD+ + NADPH + 7 O2 → 8 Acetyl-CoA + 7 Hydrogen peroxide + 6 H+ + 7 NADH + NADP+  (cytosol)
   Genes: AEWQ_060870-t26_1-p1

24. Murein L,D-endopeptidase (murein3px3p) (periplasm)
   H2O + Two disacharide linked murein units, tripeptide crosslinked tripeptide (A2pm->A2pm) (middle of chain) → Two linked disacharide tripeptide murein units (uncrosslinked, middle of chain)  (extracellular space)
   Genes: AEWQ_060670-t26_1-p1

25. Inorganic diphosphatase
   H2O + Diphosphate → 2 Phosphate  (cytosol)
   Genes: AEWQ_100240-t26_1-p1

26. Murein L,D-endopeptidase (murein5px3p) (periplasm)
   H2O + Two disacharide linked murein units, pentapeptide corsslinked tripeptide (A2pm->A2pm) (middle of chain) → Two linked disacharide pentapeptide and tripeptide murein units (uncrosslinked, middle of chain)  (extracellular space)
   Genes: AEWQ_060670-t26_1-p1

27. Alcohol dehydrogenase (ethanol, NADP), chloroplast
   Acetaldehyde + H+ + NADPH → Ethanol + NADP+  (cytosol)
   Genes: AEWQ_010780-t26_1-p1

28. Fructose-bisphosphate aldolase
   Beta-D-Fructose 1,6-bisphosphate → Dihydroxyacetone phosphate + Glyceraldehyde 3-phosphate  (cytosol)
   Genes: AEWQ_010030-t26_1-p1

29. Sedoheptulose 1,7-bisphosphate D-glyceraldehyde-3-phosphate-lyase
   Dihydroxyacetone phosphate + D-Erythrose 4-phosphate → Sedoheptulose 1,7-bisphosphate  (cytosol)
   Genes: AEWQ_010030-t26_1-p1

30. Pyruvate dehydrogenase (lipoamide), chloroplast irreversible
   2-(alpha-Hydroxyethyl)thiamine diphosphate + Lipoamide → S-Acetyldihydrolipoamide + Thiamine diphosphate  (cytosol)
   Genes: AEWQ_091080-t26_1-p1

31. 3-methyl-2-oxobutanoate dehydrogenase
   3-Methyl-2-oxobutanoate + H+ + Thiamine diphosphate → 2-Methyl-1-hydroxypropyl-ThPP + CO2  (cytosol)
   Genes: AEWQ_041110-t26_1-p1

32. 3-methyl-2-oxobutanoate dehydrogenase, 2-Methyl-1-hydroxypropyl-ThPP transforming
   2-Methyl-1-hydroxypropyl-ThPP + Lipoamide → S-(2-Methylpropanoyl)-dihydrolipoamide + Thiamine diphosphate  (cytosol)
   Genes: AEWQ_041110-t26_1-p1

33. 3-methyl-2-oxobutanoate dehydrogenase, 3-Methyl-2-oxopentanoate transforming
   (S)-3-Methyl-2-oxopentanoate + H+ + Thiamine diphosphate → 2-Methyl-1-hydroxybutyl-ThPP + CO2  (cytosol)
   Genes: AEWQ_041110-t26_1-p1

34. 3-methyl-2-oxobutanoate dehydrogenase, 2-Methyl-1-hydroxybutyl-ThPP transforming
   2-Methyl-1-hydroxybutyl-ThPP + Lipoamide → S-(2-Methylbutanoyl)-dihydrolipoamide + Thiamine diphosphate  (cytosol)
   Genes: AEWQ_041110-t26_1-p1

35. 3-methyl-2-oxobutanoate dehydrogenase, 4-Methyl-2-oxopentanoate transforming
   4-Methyl-2-oxopentanoate + H+ + Thiamine diphosphate → 3-Methyl-1-hydroxybutyl-ThPP + CO2  (cytosol)
   Genes: AEWQ_041110-t26_1-p1

36. 3-methyl-2-oxobutanoate dehydrogenase, 3-Methyl-1-hydroxybutyl-ThPP transforming
   3-Methyl-1-hydroxybutyl-ThPP + Lipoamide → S-(3-Methylbutanoyl)-dihydrolipoamide + Thiamine diphosphate  (cytosol)
   Genes: AEWQ_041110-t26_1-p1

37. Pyruvate dehydrogenase (lipoamide), mitochondrial irreversible
   2-(alpha-Hydroxyethyl)thiamine diphosphate + Lipoamide → S-Acetyldihydrolipoamide + Thiamine diphosphate  (cytosol)
   Genes: (AEWQ_041110-t26_1-p1 and AEWQ_091080-t26_1-p1) or AEWQ_041110-t26_1-p1

38. Fatty acid oxidation
   6 CoA + 6 H2O + 6 NAD+ + NADPH + 6 O2 + Tetradecenoyl-CoA (n-C14:1CoA) → 7 Acetyl-CoA + 6 Hydrogen peroxide + 5 H+ + 6 NADH + NADP+  (cytosol)
   Genes: AEWQ_060870-t26_1-p1

39. Fatty acid oxidation
   7 CoA + 7 H2O + Hexadecenoyl-CoA (n-C16:1CoA) + 7 NAD+ + 6 O2 → 8 Acetyl-CoA + 6 Hydrogen peroxide + 7 H+ + 7 NADH  (cytosol)
   Genes: AEWQ_060870-t26_1-p1

40. Fatty acid oxidation
   8 CoA + 8 H2O + 8 NAD+ + NADPH + 8 O2 + Octadecenoyl-CoA (n-C18:1CoA) → 9 Acetyl-CoA + 8 Hydrogen peroxide + 7 H+ + 8 NADH + NADP+  (cytosol)
   Genes: AEWQ_060870-t26_1-p1

41. Glycolipid 1 2 alpha D mannosyltransferase  Golgi apparatus
   GDP-D-mannose + alpha D mannosyl 2 beta D mannosyl diacetylchitobiosyldiphosphodolichol → GDP + H+ + alpha D mannosyl 3 beta D mannosyl diacetylchitodiphosphodolichol  (cytosol)
   Genes: AEWQ_041080-t26_1-p1

42. Glycolipid 1 2 alpha D mannosyltransferase  Golgi apparatus
   GDP-D-mannose + alpha D mannosyl 3 beta D mannosyl diacetylchitodiphosphodolichol → GDP + H+ + alpha D Mannosyl 4 beta D mannosyl diacetylchitobiosyldiphosphodolichol  (cytosol)
   Genes: AEWQ_041080-t26_1-p1

43. Fatty acid oxidation
   8 CoA + 8 H2O + 8 NAD+ + 7 O2 + Octadecenoyl-CoA (n-C18:1CoA) → 9 Acetyl-CoA + 7 Hydrogen peroxide + 8 H+ + 8 NADH  (cytosol)
   Genes: AEWQ_060870-t26_1-p1

44. Fatty acid oxidation
   8 CoA + 8 H2O + 8 NAD+ + 2 NADPH + 8 O2 + Octadecynoyl CoA n C182CoA → 9 Acetyl-CoA + 8 Hydrogen peroxide + 6 H+ + 8 NADH + 2 NADP+  (cytosol)
   Genes: AEWQ_060870-t26_1-p1

45. Fatty acid oxidation
   8 CoA + 8 H2O + 8 NAD+ + NADPH + 7 O2 + Octadecynoyl CoA n C182CoA → 9 Acetyl-CoA + 7 Hydrogen peroxide + 7 H+ + 8 NADH + NADP+  (cytosol)
   Genes: AEWQ_060870-t26_1-p1

46. Acetyl CoA C acyltransferase  decanoyl CoA   peroxisomal
   3-Oxododecanoyl-CoA + CoA → Acetyl-CoA + Decanoyl-CoA (n-C10:0CoA)  (cytosol)
   Genes: AEWQ_060870-t26_1-p1

47. Acetyl CoA C acetyltransferase  dodecanoyl   peroxisomal
   3-Oxotetradecanoyl-CoA + CoA → Acetyl-CoA + Dodecanoyl-CoA (n-C12:0CoA)  (cytosol)
   Genes: AEWQ_060870-t26_1-p1

48. Acetyl CoA acyltransferase  tetradecanoyl CoA   peroxisomal
   3-Oxohexadecanoyl-CoA + CoA → Acetyl-CoA + Tetradecanoyl-CoA (n-C14:0CoA)  (cytosol)
   Genes: AEWQ_060870-t26_1-p1

49. OHPHM6n
   2-Octaprenyl-6-hydroxyphenol (5 repeating units) + S-Adenosyl-L-methionine → 2-Octaprenyl-6-methoxyphenol (5 repeating units) + S-Adenosyl-L-homocysteine + H+  (cytosol)
   Genes: AEWQ_040370-t26_1-p1

50. Transketolase 2
   D-Erythrose 4-phosphate + D-Xylulose 5-phosphate → Beta-D-Fructose 6-phosphate + Glyceraldehyde 3-phosphate  (cytosol)
   Genes: AEWQ_060050-t26_1-p1

51. Deoxyhypusine synthase  cytosolicmitochondrial
   H2O + Ubiquinone 6 + Spermidine → 1 3 Diaminopropane + 4-Aminobutanal + Ubiquinol 6  (cytosol)
   Genes: AEWQ_090930-t26_1-p1

52. ATP:GDP phosphotransferase, mitochondria
   ATP + GDP + H+ → ADP + GTP  (cytosol)
   Genes: AEWQ_061510-t26_1-p1

53. Heme O monooxygenase  mitochondrial
   Heme O C49H56FeN4O5 + NADH + O2 → H2O + Heme A C49H55FeN4O6 + NAD+  (cytosol)
   Genes: AEWQ_070560-t26_1-p1

54. KATp
   3-Oxoacyl-CoA + CoA → Acetyl-CoA + Acyl-CoA  (cytosol)
   Genes: AEWQ_060870-t26_1-p1

55. Acetyl CoA C acetyltransferase  octanoyl CoA   peroxisomal
   3-Oxodecanoyl-CoA + CoA → Acetyl-CoA + Octanoyl-CoA (n-C8:0CoA)  (cytosol)
   Genes: AEWQ_060870-t26_1-p1

56. Fatty acid oxidation  octanoyl CoA   peroxisomal
   3 CoA + 3 H2O + 3 NAD+ + 3 O2 + Octanoyl-CoA (n-C8:0CoA) → 4 Acetyl-CoA + 3 Hydrogen peroxide + 3 H+ + 3 NADH  (cytosol)
   Genes: AEWQ_060870-t26_1-p1

57. Acetyl CoA acyltransferase  tetracosanoyl CoA   peroxisomal
   3 Oxohexacosyl CoA + CoA → Acetyl-CoA + Tetracosanoyl CoA n C240CoA  (cytosol)
   Genes: AEWQ_060870-t26_1-p1

58. Fatty acid oxidation  tetradecansoyl CoA   peroxisomal
   3 CoA + 3 H2O + 3 NAD+ + 3 O2 + Tetracosanoyl CoA n C240CoA → 3 Acetyl-CoA + 3 Hydrogen peroxide + 3 H+ + 3 NADH + Stearoyl-CoA (n-C18:0CoA)  (cytosol)
   Genes: AEWQ_060870-t26_1-p1

59. Fructose-bisphosphate aldolase, flagellar
   Beta-D-Fructose 1,6-bisphosphate → Dihydroxyacetone phosphate + Glyceraldehyde 3-phosphate  (cytosol)
   Genes: AEWQ_010030-t26_1-p1

60. Fructose-bisphosphate aldolase, mitochondria
   Beta-D-Fructose 1,6-bisphosphate → Dihydroxyacetone phosphate + Glyceraldehyde 3-phosphate  (cytosol)
   Genes: AEWQ_010030-t26_1-p1

61. ATP:dGDP phosphotransferase, mitochondria
   ATP + DGDP + H+ → ADP + DGTP  (cytosol)
   Genes: AEWQ_061510-t26_1-p1

62. protein aggregate reaction for biomass
   0.1364 L-Alanyl-tRNA(Ala) + 0.1349 L-Arginyl-tRNA(Arg) + 0.6245 L-Asparaginyl-tRNA(Asn) + 0.2994 L-Aspartyl-tRNA(Asp) + 0.0674 L-Cysteinyl-tRNA(Cys) + 0.1 N Formylmethionyl tRNA + 0.1353 L-Glutaminyl-tRNA(Gln) + 0.3505 L-Glutamyl-tRNA(Glu) + 0.1827 Glycyl-tRNA(Gly) + 0.1063 L-Histidyl-tRNA(His) + 0.3566 L-Isoleucyl-tRNA(Ile) + 0.3405 L-Leucyl-tRNA(Leu) + 0.5124 L-Lysine-tRNA (Lys) + 0.1019 L-Methionyl-tRNA (Met) + 0.1823 L-Phenylalanyl-tRNA(Phe) + 0.1085 L-Prolyl-tRNA(Pro) + 0.3055 L-Seryl-tRNA(Ser) + 0.2045 L-Threonyl-tRNA(Thr) + 0.02095 L-Tryptophanyl-tRNA(Trp) + 0.1379 L-Tyrosyl-tRNA(Tyr) + 0.203 L-Valyl-tRNA(Val) → protein  (cytosol)

63. dgl_prod5
   1 2 Diacyl sn glycerol dihexadecanoyl n C160 → diacyl - phosphatidylglycerol (total)  (cytosol)

64. lipid aggregate reaction for biomass
   0.2 acyl - phosphatidylglycerol (total) + 4 diacyl - phosphatidylglycerol (total) + 35 Phosphatidylcholine (total) + 18 Phosphatidylethanolamine (total) + 1.5 Phosphatidylglycerol (total) + 4.25 Phosphatidylinositol (total) + 0.519 holesterol + 14 Sphingomyelin (generic) + 1.5 triacylglycerols (total) → lipid  (cytosol)

65. dgl_prod2
   1 2 Diacyl sn glycerol didodecanoyl n C120 → diacyl - phosphatidylglycerol (total)  (cytosol)

66. dgl_prod8
   1 2 Diacyl sn glycerol dioctadec 11 enoyl n C181 → diacyl - phosphatidylglycerol (total)  (cytosol)

67. dgl_prod3
   1 2 Diacyl sn glycerol ditetradecanoyl n C140 → diacyl - phosphatidylglycerol (total)  (cytosol)

68. dgl_prod6
   1 2 Diacyl sn glycerol dihexadec 9 enoyl n C161 → diacyl - phosphatidylglycerol (total)  (cytosol)

69. dgl_prod4
   1 2 Diacyl sn glycerol ditetradec 7 enoyl n C141 → diacyl - phosphatidylglycerol (total)  (cytosol)

70. dgl_prod7
   1 2 Diacyl sn glycerol dioctadecanoyl n C180 → diacyl - phosphatidylglycerol (total)  (cytosol)

71. dgl_prod1
   diacylglycerols (total) → diacyl - phosphatidylglycerol (total)  (cytosol)

72. Aromatic amino acid aminotransferase phenylalanine
   (S)-3-Methyl-2-oxopentanoate + L-Phenylalanine → L-Isoleucine + Phenylpyruvate  (cytosol)

73. generic_biomass
   0.1364 L-Alanine + 0.1349 L-Arginine + 0.6245 L-Asparagine + 0.2994 L-Aspartate + 60.01 ATP + 0.0674 L-Cysteine + 0.1353 L-Glutamine + 0.3505 L-Glutamate + 0.1827 Glycine + 0.1063 L-Histidine + 0.3566 L-Isoleucine + 0.3405 L-Leucine + 0.5124 L-Lysine + 0.1019 L-Methionine + 0.1823 L-Phenylalanine + 0.1085 L-Proline + 0.3055 L-Serine + 0.2045 L-Threonine + 0.02095 L-Tryptophan + 0.1379 L-Tyrosine + 0.203 L-Valine → 59.81 ADP + biomass + 59.81 H+ + 59.806 Phosphate  (cytosol)

74. Cysteine lyase (nadph)
   L-Cysteine + H+ + NADPH → L-Alanine + Hydrogen sulfide + NADP+  (cytosol)
   MetaNetX MNXR97005

Genes: AEWQ_051390-t26_1-p1, AEWQ_111170-t26_1-p1, AEWQ_100240-t26_1-p1, AEWQ_100200-t26_1-p1, AEWQ_060870-t26_1-p1, AEWQ_110840-t26_1-p1, AEWQ_010030-t26_1-p1, AEWQ_070560-t26_1-p1, AEWQ_041110-t26_1-p1, AEWQ_080060-t26_1-p1, AEWQ_101460-t26_1-p1, AEWQ_021250-t26_1-p1, AEWQ_050260-t26_1-p1, AEWQ_100810-t26_1-p1, AEWQ_060670-t26_1-p1, AEWQ_010780-t26_1-p1, AEWQ_091080-t26_1-p1, AEWQ_041080-t26_1-p1, AEWQ_040370-t26_1-p1, AEWQ_060050-t26_1-p1, AEWQ_020790-t26_1-p1, AEWQ_090930-t26_1-p1, AEWQ_061510-t26_1-p1